# Lysine biosynthesis - Alteromonas sp. Mex14
KEGG pathway altm00300
Organism: Alteromonas sp. Mex14 (Prokaryotes > Bacteria > other Gammaproteobacteria > Alteromonas)
Projected from a reference pathway through KEGG orthologs, so not all of it need apply to this organism.
Only part of this genome's gene assignments is listed here.
Class: Metabolism > Amino acid metabolism

[Reactions]
* 4-Phospho-L-aspartate => L-Aspartate 4-semialdehyde. L-Aspartate 4-semialdehyde + Orthophosphate + NADP+ <=> 4-Phospho-L-aspartate + NADPH + H+ (R02291, EC 1.2.1.11). Catalysed by aspartate-semialdehyde dehydrogenase: BM527_11710.
* UDP-N-acetylmuramoyl-L-alanyl-gamma-D-glutamyl-meso-2,6-diaminopimelate => UDP-N-acetylmuramoyl-L-alanyl-D-glutamyl-6-carboxy-L-lysyl-D-alanyl-D-alanine. ATP + UDP-N-acetylmuramoyl-L-alanyl-gamma-D-glutamyl-meso-2,6-diaminopimelate + D-Alanyl-D-alanine <=> ADP + Orthophosphate + UDP-N-acetylmuramoyl-L-alanyl-D-glutamyl-6-carboxy-L-lysyl-D-alanyl-D-alanine (R04617, EC 6.3.2.10). Catalysed by UDP-N-acetylmuramoyl-tripeptide--D-alanyl-D-alanine ligase: murF (BM527_14190).

[Modules complete in this genome]
* Lysine biosynthesis, succinyl-DAP pathway, aspartate => lysine (M00016)
